Glucosinolate biosynthesis in Bacteroides helcogenes (strain ATCC 35417 / DSM 20613 / JCM 6297 / P 36-108)
Subsystem of Path2Models BMID000000141654, a genome-scale metabolic model of Bacteroides helcogenes (strain ATCC 35417 / DSM 20613 / JCM 6297 / P 36-108). It holds 3 reactions and 2 genes.
The model assigns no subsystems; reactions are grouped by the KEGG pathway of their KEGG reaction, so a group may be only a fragment of its pathway. Arrows are two-way because the pipeline did not curate directions.

reaction | equation | compartment | EC | gene rule | PMID
MNXR32586_i: L-Valine:2-oxoglutarate aminotransferase | 3-methyl-2-oxobutanoate + L-glutamate ⇌ L-valine zwitterion + 2-oxoglutarate | intracellular | 2.6.1.42, 2.6.1.6 | Bache_0133 or MetaCyc_GHID_133_MONOMER | -
MNXR31743_i: L-Isoleucine:2-oxoglutarate aminotransferase | 2-oxoglutarate + L-isoleucine zwitterion ⇌ (S)-3-methyl-2-oxovalerate + L-glutamate | intracellular | 2.6.1.42, 2.6.1.67 | Bache_0133 or MetaCyc_GHID_133_MONOMER | -
MNXR31792_i: L-Leucine:2-oxoglutarate aminotransferase | 4-methyl-2-oxopentanoate + L-glutamate ⇌ L-leucine zwitterion + 2-oxoglutarate | intracellular | 2.6.1.42, 2.6.1.6, 2.6.1.67 | Bache_0133 or MetaCyc_GHID_133_MONOMER | -

Genes: Bache_0133, MetaCyc_GHID_133_MONOMER